Fatty acid synthesis in Citrobacter freundii 4 7 47CFAA
Subsystem of AGORA2 Citrobacter freundii 4 7 47CFAA, a genome-scale metabolic model of Citrobacter freundii 4 7 47CFAA, version 2.01. It holds 132 reactions and 14 genes.

- 10-methyl-trans-undec-2-enoyl-ACP + H+ + NADH => 10-methyl-undecanoyl-ACP + NAD+ in the cytosol. 10-methyl-trans-undec-2-enoyl-ACPNAD+ oxidoreductase (A-specific) (EC 1.3.1.9), encoded by HMPREF9428_RS04925.
- 10-methyl-undecanoyl-ACP + H+ + Malonyl-[acyl-carrier protein] => 12-methyl-3-oxo-tridecanoyl-ACP + acyl carrier protein + CO2 in the cytosol. 10-methyl-undecanoyl-ACPmalonyl-[acyl-carrier-protein] C-acyltransferase (decarboxylating) (EC 2.3.1.41), encoded by HMPREF9428_RS08040 and HMPREF9428_RS08060.
- 12-methyl-3-oxo-tridecanoyl-ACP + H+ + NADPH <=> 12-methyl-3-hydroxy-tridecanoyl-ACP + NADP+ in the cytosol. 12-methyl-3-oxo-tridecanoyl-ACPNADP+ oxidoreductase (EC 1.1.1.100), encoded by HMPREF9428_RS08050 or HMPREF9428_RS10285.
- acyl carrier protein + CO2 + H2O + Myristoyl-ACP (n-C14:0ACP) + 2 NADP+ => Dodecanoyl-ACP (n-C12:0ACP) + 3 H+ + Malonyl-[acyl-carrier protein] + 2 NADPH in the cytosol. Fatty-acyl-ACP synthase (n-C14:0ACP), reversed, no gene assigned.
- Dodecanoyl-ACP (n-C12:0ACP) + H+ + Malonyl-[acyl-carrier protein] => 3-Oxotetradecanoyl-[acyl-carrier protein] + acyl carrier protein + CO2 in the cytosol. 3-oxoacyl-[acyl-carrier-protein] synthase (n-C14:0) (EC 2.3.1.41), encoded by (HMPREF9428_RS08060 and HMPREF9428_RS08040) or HMPREF9428_RS01180.
- 3-Oxotetradecanoyl-[acyl-carrier protein] + H+ + NADPH <=> (R)-3-Hydroxytetradecanoyl-[acyl-carrier protein] + NADP+ in the cytosol. 3-oxoacyl-[acyl-carrier-protein] reductase (n-C14:0) (EC 1.1.1.100), encoded by HMPREF9428_RS08050 or HMPREF9428_RS10285.
- (R)-3-Hydroxytetradecanoyl-[acyl-carrier protein] => H2O + trans-Tetradec-2-enoyl-[acyl-carrier protein] in the cytosol. 3-hydroxyacyl-[acyl-carrier-protein] dehydratase (n-C14:0) (EC 4.2.1.59), no gene assigned.
- H+ + NADH + trans-Tetradec-2-enoyl-[acyl-carrier protein] => Myristoyl-ACP (n-C14:0ACP) + NAD+ in the cytosol. enoyl-[acyl-carrier-protein] reductase (NADH) (n-C14:0) (EC 1.3.1.9), encoded by HMPREF9428_RS04925.
- H+ + Malonyl-[acyl-carrier protein] + Myristoyl-ACP (n-C14:0ACP) => 3-Oxohexadecanoyl-[acyl-carrier protein] + acyl carrier protein + CO2 in the cytosol. 3-oxoacyl-[acyl-carrier-protein] synthase (n-C16:0) (EC 2.3.1.41), encoded by (HMPREF9428_RS08040 and HMPREF9428_RS08060) or HMPREF9428_RS01180.
- 3-Oxohexadecanoyl-[acyl-carrier protein] + H+ + NADPH <=> R-3-hydroxypalmitoyl-[acyl-carrier protein] + NADP+ in the cytosol. 3-oxoacyl-[acyl-carrier-protein] reductase (n-C16:0) (EC 1.1.1.100), encoded by HMPREF9428_RS10285 or HMPREF9428_RS08050.
- R-3-hydroxypalmitoyl-[acyl-carrier protein] => H2O + trans-Hexadec-2-enoyl-[acyl-carrier protein] in the cytosol. 3-hydroxyacyl-[acyl-carrier-protein] dehydratase (n-C16:0) (EC 4.2.1.59), no gene assigned.
- H+ + NADH + trans-Hexadec-2-enoyl-[acyl-carrier protein] => NAD+ + Palmitoyl-ACP (n-C16:0ACP) in the cytosol. enoyl-[acyl-carrier-protein] reductase (NADH) (n-C16:0) (EC 1.3.1.9), encoded by HMPREF9428_RS04925.
- H+ + Malonyl-[acyl-carrier protein] + Palmitoyl-ACP (n-C16:0ACP) => 3-Oxooctadecanoyl-[acyl-carrier protein] + acyl carrier protein + CO2 in the cytosol. 3-oxoacyl-[acyl-carrier-protein] synthase (n-C18:0) (EC 2.3.1.41), encoded by HMPREF9428_RS08060 and HMPREF9428_RS08040.
- 3-Oxooctadecanoyl-[acyl-carrier protein] + H+ + NADPH <=> (R)-3-Hydroxyoctadecanoyl-[acyl-carrier protein] + NADP+ in the cytosol. 3-oxoacyl-[acyl-carrier-protein] reductase (n-C18:0) (EC 1.1.1.100), encoded by HMPREF9428_RS10285 or HMPREF9428_RS08050.
- (R)-3-Hydroxyoctadecanoyl-[acyl-carrier protein] => H2O + trans-octadec-2-enoyl-[acyl-carrier protein] in the cytosol. 3-hydroxyacyl-[acyl-carrier-protein] dehydratase (n-C18:0) (EC 4.2.1.59), no gene assigned.
- H+ + NADH + trans-octadec-2-enoyl-[acyl-carrier protein] => NAD+ + Octadecanoyl-ACP (n-C18:0ACP) in the cytosol. enoyl-[acyl-carrier-protein] reductase (NADH) (n-C18:0) (EC 1.3.1.9), encoded by HMPREF9428_RS04925.
- H+ + Malonyl-[acyl-carrier protein] + Octanoyl-ACP (n-C8:0ACP) => 3-Oxodecanoyl-[acyl-carrier protein] + acyl carrier protein + CO2 in the cytosol. 3-oxoacyl-[acyl-carrier-protein] synthase (n-C10:0) (EC 2.3.1.41), encoded by (HMPREF9428_RS08060 and HMPREF9428_RS08040) or HMPREF9428_RS01180.
- 3-Oxodecanoyl-[acyl-carrier protein] + H+ + NADPH <=> (R)-3-Hydroxydecanoyl-[acyl-carrier protein] + NADP+ in the cytosol. 3-oxoacyl-[acyl-carrier-protein] reductase (n-C10:0) (EC 1.1.1.100), encoded by HMPREF9428_RS10285 or HMPREF9428_RS08050.
- (R)-3-Hydroxydecanoyl-[acyl-carrier protein] => H2O + trans-Dec-2-enoyl-[acyl-carrier protein] in the cytosol. 3-hydroxyacyl-[acyl-carrier-protein] dehydratase (n-C10:0) (EC 4.2.1.59), no gene assigned.
- H+ + NADH + trans-Dec-2-enoyl-[acyl-carrier protein] => Decanoyl-ACP (n-C10:0ACP) + NAD+ in the cytosol. enoyl-[acyl-carrier-protein] reductase (NADH) (n-C10:0) (EC 1.3.1.9), encoded by HMPREF9428_RS04925.
- Decanoyl-ACP (n-C10:0ACP) + H+ + Malonyl-[acyl-carrier protein] => 3-Oxododecanoyl-[acyl-carrier protein] + acyl carrier protein + CO2 in the cytosol. 3-oxoacyl-[acyl-carrier-protein] synthase (n-C12:0) (EC 2.3.1.41), encoded by (HMPREF9428_RS08060 and HMPREF9428_RS08040) or HMPREF9428_RS01180.
- 3-Oxododecanoyl-[acyl-carrier protein] + H+ + NADPH <=> (R)-3-Hydroxydodecanoyl-[acyl-carrier protein] + NADP+ in the cytosol. 3-oxoacyl-[acyl-carrier-protein] reductase (n-C12:0) (EC 1.1.1.100), encoded by HMPREF9428_RS10285 or HMPREF9428_RS08050.
- (R)-3-Hydroxydodecanoyl-[acyl-carrier protein] => H2O + trans-Dodec-2-enoyl-[acyl-carrier protein] in the cytosol. 3-hydroxyacyl-[acyl-carrier-protein] dehydratase (n-C12:0) (EC 4.2.1.59), no gene assigned.
- H+ + NADH + trans-Dodec-2-enoyl-[acyl-carrier protein] => Dodecanoyl-ACP (n-C12:0ACP) + NAD+ in the cytosol. enoyl-[acyl-carrier-protein] reductase (NADH) (n-C12:0) (EC 1.3.1.9), encoded by HMPREF9428_RS04925.
- 10-methyl-dodecanoyl-ACP + H+ + Malonyl-[acyl-carrier protein] => 12-methyl-3-oxo-tetra-decanoyl-ACP + acyl carrier protein + CO2 in the cytosol. 10-methyl-dodecanoyl-ACPmalonyl-[acyl-carrier-protein] C-acyltransferase (decarboxylating) (EC 2.3.1.41), encoded by HMPREF9428_RS08060 and HMPREF9428_RS08040.
- 12-methyl-3-oxo-tetra-decanoyl-ACP + H+ + NADPH <=> 12-methyl-3-hydroxy-tetra-decanoyl-ACP + NADP+ in the cytosol. 12-methyl-3-oxo-tetra-decanoyl-ACPNADP+ oxidoreductase (EC 1.1.1.100), encoded by HMPREF9428_RS10285 or HMPREF9428_RS08050.
- 12-methyl-3-hydroxy-tetra-decanoyl-ACP => 12-methyl-trans-tetra-dec-2-enoyl-ACP + H2O in the cytosol. 12-methyl-3-hydroxy-tetra-decanoyl-ACP hydro-lyase (EC 4.2.1.59), no gene assigned.
- 12-methyl-trans-tetra-dec-2-enoyl-ACP + H+ + NADH => 12-methyl-tetra-decanoyl-ACP + NAD+ in the cytosol. 12-methyl-trans-tetra-dec-2-enoyl-ACPNAD+ oxidoreductase (A-specific) (EC 1.3.1.9), encoded by HMPREF9428_RS04925.
- 12-methyl-tetra-decanoyl-ACP + H+ + Malonyl-[acyl-carrier protein] => 14-methyl-3-oxo-hexa-decanoyl-ACP + acyl carrier protein + CO2 in the cytosol. 12-methyl-tetra-decanoyl-ACPmalonyl-[acyl-carrier-protein] C-acyltransferase (decarboxylating) (EC 2.3.1.41), encoded by HMPREF9428_RS08060 and HMPREF9428_RS08040.
- 14-methyl-3-oxo-hexa-decanoyl-ACP + H+ + NADPH <=> 14-methyl-3-hydroxy-hexa-decanoyl-ACP + NADP+ in the cytosol. 14-methyl-3-oxo-hexa-decanoyl-ACPNADP+ oxidoreductase (EC 1.1.1.100), encoded by HMPREF9428_RS10285 or HMPREF9428_RS08050.
- 14-methyl-3-hydroxy-hexa-decanoyl-ACP => 14-methyl-trans-hexa-dec-2-enoyl-ACP + H2O in the cytosol. 14-methyl-3-hydroxy-hexa-decanoyl-ACP hydro-lyase (EC 4.2.1.59), no gene assigned.
- 14-methyl-trans-hexa-dec-2-enoyl-ACP + H+ + NADH => 14-methyl-hexa-decanoyl-ACP + NAD+ in the cytosol. 14-methyl-trans-hexa-dec-2-enoyl-ACPNAD+ oxidoreductase (A-specific) (EC 1.3.1.9), encoded by HMPREF9428_RS04925.
- 11-methyl-dodecanoyl-ACP + H+ + Malonyl-[acyl-carrier protein] => 13-methyl-3-oxo-tetra-decanoyl-ACP + acyl carrier protein + CO2 in the cytosol. 11-methyl-dodecanoyl-ACPmalonyl-[acyl-carrier-protein] C-acyltransferase (decarboxylating) (EC 2.3.1.41), encoded by HMPREF9428_RS08040 and HMPREF9428_RS08060.
- 13-methyl-3-oxo-tetra-decanoyl-ACP + H+ + NADPH <=> 13-methyl-3-hydroxy-tetra-decanoyl-ACP + NADP+ in the cytosol. 13-methyl-3-oxo-tetra-decanoyl-ACPNADP+ oxidoreductase (EC 1.1.1.100), encoded by HMPREF9428_RS08050 or HMPREF9428_RS10285.
- 13-methyl-3-hydroxy-tetra-decanoyl-ACP => 13-methyl-trans-tetra-dec-2-enoyl-ACP + H2O in the cytosol. 13-methyl-3-hydroxy-tetra-decanoyl-ACP hydro-lyase (EC 4.2.1.59), no gene assigned.
- 13-methyl-trans-tetra-dec-2-enoyl-ACP + H+ + NADH => 13-methyl-tetra-decanoyl-ACP + NAD+ in the cytosol. 13-methyl-trans-tetra-dec-2-enoyl-ACPNAD+ oxidoreductase (A-specific) (EC 1.3.1.9), encoded by HMPREF9428_RS04925.
- 13-methyl-tetra-decanoyl-ACP + H+ + Malonyl-[acyl-carrier protein] => 15-methyl-3-oxo-hexa-decanoyl-ACP + acyl carrier protein + CO2 in the cytosol. 13-methyl-tetra-decanoyl-ACPmalonyl-[acyl-carrier-protein] C-acyltransferase (decarboxylating) (EC 2.3.1.41), encoded by HMPREF9428_RS08040 and HMPREF9428_RS08060.
- 15-methyl-3-oxo-hexa-decanoyl-ACP + H+ + NADPH <=> 15-methyl-3-hydroxy-hexa-decanoyl-ACP + NADP+ in the cytosol. 15-methyl-3-oxo-hexa-decanoyl-ACPNADP+ oxidoreductase (EC 1.1.1.100), encoded by HMPREF9428_RS08050 or HMPREF9428_RS10285.
- 15-methyl-3-hydroxy-hexa-decanoyl-ACP => 15-methyl-trans-hexa-dec-2-enoyl-ACP + H2O in the cytosol. 15-methyl-3-hydroxy-hexa-decanoyl-ACP hydro-lyase (EC 4.2.1.59), no gene assigned.
- 15-methyl-trans-hexa-dec-2-enoyl-ACP + H+ + NADH => 15-methyl-hexa-decanoyl-ACP + NAD+ in the cytosol. 15-methyl-trans-hexa-dec-2-enoyl-ACPNAD+ oxidoreductase (A-specific) (EC 1.3.1.9), encoded by HMPREF9428_RS04925.
- 12-methyl-tridecanoyl-ACP + H+ + Malonyl-[acyl-carrier protein] => 14-methyl-3-oxo-pentadecanoyl-ACP + acyl carrier protein + CO2 in the cytosol. 12-methyl-tridecanoyl-ACPmalonyl-[acyl-carrier-protein] C-acyltransferase (decarboxylating) (EC 2.3.1.41), encoded by HMPREF9428_RS08040 and HMPREF9428_RS08060.
- 14-methyl-3-oxo-pentadecanoyl-ACP + H+ + NADPH <=> 14-methyl-3-hydroxy-pentadecanoyl-ACP + NADP+ in the cytosol. 14-methyl-3-oxo-pentadecanoyl-ACPNADP+ oxidoreductase (EC 1.1.1.100), encoded by HMPREF9428_RS08050 or HMPREF9428_RS10285.
- 2-methylpropionyl-ACP,isobutyryl-ACP + H+ + Malonyl-[acyl-carrier protein] => 4-methyl-3-oxo-pentanoyl-ACP + acyl carrier protein + CO2 in the cytosol. 2-methylpropionyl-ACPmalonyl-[acyl-carrier-protein] C-acyltransferase (decarboxylating) (EC 2.3.1.41), encoded by HMPREF9428_RS08060 and HMPREF9428_RS08040.
- 4-methyl-3-oxo-pentanoyl-ACP + H+ + NADPH <=> 4-methyl-3-hydroxy-pentanoyl-ACP + NADP+ in the cytosol. 4-methyl-3-oxo-pentanoyl-ACPNADP+ oxidoreductase (EC 1.1.1.100), encoded by HMPREF9428_RS10285 or HMPREF9428_RS08050.
- 3-methylbutanoyl-ACP,isovaleryl-ACP + H+ + Malonyl-[acyl-carrier protein] => 5-methyl-3-oxo-hexanoyl-ACP + acyl carrier protein + CO2 in the cytosol. 3-methylbutanoyl-ACPmalonyl-[acyl-carrier-protein] C-acyltransferase (decarboxylating) (EC 2.3.1.41), encoded by HMPREF9428_RS08040 and HMPREF9428_RS08060.
- 5-methyl-3-oxo-hexanoyl-ACP + H+ + NADPH <=> 5-methyl-3-hydroxy-hexanoyl-ACP + NADP+ in the cytosol. 5-methyl-3-oxo-hexanoyl-ACPNADP+ oxidoreductase (EC 1.1.1.100), encoded by HMPREF9428_RS08050 or HMPREF9428_RS10285.
- 5-methyl-3-hydroxy-hexanoyl-ACP => 5-methyl-trans-hex-2-enoyl-ACP + H2O in the cytosol. 5-methyl-3-hydroxy-hexanoyl-ACP hydro-lyase (EC 4.2.1.59), no gene assigned.
- 5-methyl-trans-hex-2-enoyl-ACP + H+ + NADH => 5-methyl-hexanoyl-ACP + NAD+ in the cytosol. 5-methyl-trans-hex-2-enoyl-ACPNAD+ oxidoreductase (A-specific) (EC 1.3.1.9), encoded by HMPREF9428_RS04925.
- 5-methyl-hexanoyl-ACP + H+ + Malonyl-[acyl-carrier protein] => 7-methyl-3-oxo-octanoyl-ACP + acyl carrier protein + CO2 in the cytosol. 5-methyl-hexanoyl-ACPmalonyl-[acyl-carrier-protein] C-acyltransferase (decarboxylating) (EC 2.3.1.41), encoded by HMPREF9428_RS08040 and HMPREF9428_RS08060.
- 7-methyl-3-oxo-octanoyl-ACP + H+ + NADPH <=> 7-methyl-3-hydroxy-octanoyl-ACP + NADP+ in the cytosol. 7-methyl-3-oxo-octanoyl-ACPNADP+ oxidoreductase (EC 1.1.1.100), encoded by HMPREF9428_RS10285 or HMPREF9428_RS08050.
- 7-methyl-3-hydroxy-octanoyl-ACP => 7-methyl-trans-oct-2-enoyl-ACP + H2O in the cytosol. 7-methyl-3-hydroxy-octanoyl-ACP hydro-lyase (EC 4.2.1.59), no gene assigned.
- 7-methyl-trans-oct-2-enoyl-ACP + H+ + NADH => 7-methyl-octanoyl-ACP + NAD+ in the cytosol. 7-methyl-trans-oct-2-enoyl-ACPNAD+ oxidoreductase (A-specific) (EC 1.3.1.9), encoded by HMPREF9428_RS04925.
- 7-methyl-octanoyl-ACP + H+ + Malonyl-[acyl-carrier protein] => 9-methyl-3-oxo-decanoyl-ACP + acyl carrier protein + CO2 in the cytosol. 7-methyl-octanoyl-ACPmalonyl-[acyl-carrier-protein] C-acyltransferase (decarboxylating) (EC 2.3.1.41), encoded by HMPREF9428_RS08040 and HMPREF9428_RS08060.
- 9-methyl-3-oxo-decanoyl-ACP + H+ + NADPH <=> 9-methyl-3-hydroxy-decanoyl-ACP + NADP+ in the cytosol. 9-methyl-3-oxo-decanoyl-ACPNADP+ oxidoreductase (EC 1.1.1.100), encoded by HMPREF9428_RS10285 or HMPREF9428_RS08050.
- 9-methyl-3-hydroxy-decanoyl-ACP => 9-methyl-trans-dec-2-enoyl-ACP + H2O in the cytosol. 9-methyl-3-hydroxy-decanoyl-ACP hydro-lyase (EC 4.2.1.59), no gene assigned.
- 9-methyl-trans-dec-2-enoyl-ACP + H+ + NADH => 9-methyl-decanoyl-ACP + NAD+ in the cytosol. 9-methyl-trans-dec-2-enoyl-ACPNAD+ oxidoreductase (A-specific) (EC 1.3.1.9), encoded by HMPREF9428_RS04925.
- 9-methyl-decanoyl-ACP + H+ + Malonyl-[acyl-carrier protein] => 11-methyl-3-oxo-dodecanoyl-ACP + acyl carrier protein + CO2 in the cytosol. 9-methyl-decanoyl-ACPmalonyl-[acyl-carrier-protein] C-acyltransferase (decarboxylating) (EC 2.3.1.41), encoded by HMPREF9428_RS08060 and HMPREF9428_RS08040.
- 11-methyl-3-oxo-dodecanoyl-ACP + H+ + NADPH <=> 11-methyl-3-hydroxy-dodecanoyl-ACP + NADP+ in the cytosol. 11-methyl-3-oxo-dodecanoyl-ACPNADP+ oxidoreductase (EC 1.1.1.100), encoded by HMPREF9428_RS10285 or HMPREF9428_RS08050.
- 11-methyl-3-hydroxy-dodecanoyl-ACP => 11-methyl-trans-dodec-2-enoyl-ACP + H2O in the cytosol. 11-methyl-3-hydroxy-dodecanoyl-ACP hydro-lyase (EC 4.2.1.59), no gene assigned.
- 11-methyl-trans-dodec-2-enoyl-ACP + H+ + NADH => 11-methyl-dodecanoyl-ACP + NAD+ in the cytosol. 11-methyl-trans-dodec-2-enoyl-ACPNAD+ oxidoreductase (A-specific) (EC 1.3.1.9), encoded by HMPREF9428_RS04925.
- 2-methylbutanoyl-ACP,2-methylbutyryl-ACP + H+ + Malonyl-[acyl-carrier protein] => 4-methyl-3-oxo-hexanoyl-ACP + acyl carrier protein + CO2 in the cytosol. 4-methyl-3-oxo-hexanoyl-ACPmalonyl-[acyl-carrier-protein] C-acyltransferase (decarboxylating) (EC 2.3.1.41), encoded by HMPREF9428_RS08040 and HMPREF9428_RS08060.
- 4-methyl-3-oxo-hexanoyl-ACP + H+ + NADPH <=> 4-methyl-3-hydroxy-hexanoyl-ACP + NADP+ in the cytosol. 4-methyl-3-oxo-hexanoyl-ACPNADP+ oxidoreductase (EC 1.1.1.100), encoded by HMPREF9428_RS10285 or HMPREF9428_RS08050.
- 4-methyl-3-hydroxy-hexanoyl-ACP => 4-methyl-trans-hex-2-enoyl-ACP + H2O in the cytosol. 4-methyl-3-hydroxy-hexanoyl-ACP hydro-lyase (EC 4.2.1.59), no gene assigned.
- 4-methyl-trans-hex-2-enoyl-ACP + H+ + NADH => 4-methyl-hexanoyl-ACP + NAD+ in the cytosol. 4-methyl-trans-hex-2-enoyl-ACPNAD+ oxidoreductase (A-specific) (EC 1.3.1.9), encoded by HMPREF9428_RS04925.
- 4-methyl-hexanoyl-ACP + H+ + Malonyl-[acyl-carrier protein] => 6-methyl-3-oxo-octanoyl-ACP + acyl carrier protein + CO2 in the cytosol. 4-methyl-hexanoyl-ACPmalonyl-[acyl-carrier-protein] C-acyltransferase (decarboxylating) (EC 2.3.1.41), encoded by HMPREF9428_RS08040 and HMPREF9428_RS08060.
- 6-methyl-3-oxo-octanoyl-ACP + H+ + NADPH <=> 6-methyl-3-hydroxy-octanoyl-ACP + NADP+ in the cytosol. 6-methyl-3-oxo-octanoyl-ACPNADP+ oxidoreductase (EC 1.1.1.100), encoded by HMPREF9428_RS08050 or HMPREF9428_RS10285.
- 6-methyl-3-hydroxy-octanoyl-ACP => 6-methyl-trans-oct-2-enoyl-ACP + H2O in the cytosol. 6-methyl-3-hydroxy-octanoyl-ACP hydro-lyase (EC 4.2.1.59), no gene assigned.
- 6-methyl-trans-oct-2-enoyl-ACP + H+ + NADH => 6-methyl-octanoyl-ACP + NAD+ in the cytosol. 6-methyl-trans-oct-2-enoyl-ACPNAD+ oxidoreductase (A-specific) (EC 1.3.1.9), encoded by HMPREF9428_RS04925.
- 6-methyl-octanoyl-ACP + H+ + Malonyl-[acyl-carrier protein] => 8-methyl-3-oxo-decanoyl-ACP + acyl carrier protein + CO2 in the cytosol. 6-methyl-octanoyl-ACPmalonyl-[acyl-carrier-protein] C-acyltransferase (decarboxylating) (EC 2.3.1.41), encoded by HMPREF9428_RS08060 and HMPREF9428_RS08040.
- 8-methyl-3-oxo-decanoyl-ACP + H+ + NADPH <=> 8-methyl-3-hydroxy-decanoyl-ACP + NADP+ in the cytosol. 8-methyl-3-oxo-decanoyl-ACPNADP+ oxidoreductase (EC 1.1.1.100), encoded by HMPREF9428_RS10285 or HMPREF9428_RS08050.
- 8-methyl-3-hydroxy-decanoyl-ACP => 8-methyl-trans-dec-2-enoyl-ACP + H2O in the cytosol. 8-methyl-3-hydroxy-decanoyl-ACP hydro-lyase (EC 4.2.1.59), no gene assigned.
- 8-methyl-trans-dec-2-enoyl-ACP + H+ + NADH => 8-methyl-decanoyl-ACP + NAD+ in the cytosol. 8-methyl-trans-dec-2-enoyl-ACPNAD+ oxidoreductase (A-specific) (EC 1.3.1.9), encoded by HMPREF9428_RS04925.
- 8-methyl-decanoyl-ACP + H+ + Malonyl-[acyl-carrier protein] => 10-methyl-3-oxo-dodecanoyl-ACP + acyl carrier protein + CO2 in the cytosol. 8-methyl-decanoyl-ACPmalonyl-[acyl-carrier-protein] C-acyltransferase (decarboxylating) (EC 2.3.1.41), encoded by HMPREF9428_RS08040 and HMPREF9428_RS08060.
- 10-methyl-3-oxo-dodecanoyl-ACP + H+ + NADPH <=> 10-methyl-3-hydroxy-dodecanoyl-ACP + NADP+ in the cytosol. 10-methyl-3-oxo-dodecanoyl-ACPNADP+ oxidoreductase (EC 1.1.1.100), encoded by HMPREF9428_RS10285 or HMPREF9428_RS08050.
- 10-methyl-3-hydroxy-dodecanoyl-ACP => 10-methyl-trans-dodec-2-enoyl-ACP + H2O in the cytosol. 10-methyl-3-hydroxy-dodecanoyl-ACP hydro-lyase (EC 4.2.1.59), no gene assigned.
- 10-methyl-trans-dodec-2-enoyl-ACP + H+ + NADH => 10-methyl-dodecanoyl-ACP + NAD+ in the cytosol. 10-methyl-trans-dodec-2-enoyl-ACPNAD+ oxidoreductase (A-specific) (EC 1.3.1.9), encoded by HMPREF9428_RS04925.
- 4-methyl-pentanoyl-ACP + H+ + Malonyl-[acyl-carrier protein] => 6-methyl-3-oxo-heptanoyl-ACP + acyl carrier protein + CO2 in the cytosol. 4-methyl-pentanoyl-ACPmalonyl-[acyl-carrier-protein] C-acyltransferase (decarboxylating) (EC 2.3.1.41), encoded by HMPREF9428_RS08040 and HMPREF9428_RS08060.
- 6-methyl-3-oxo-heptanoyl-ACP + H+ + NADPH <=> 6-methyl-3-hydroxy-heptanoyl-ACP + NADP+ in the cytosol. 6-methyl-3-oxo-heptanoyl-ACPNADP+ oxidoreductase (EC 1.1.1.100), encoded by HMPREF9428_RS10285 or HMPREF9428_RS08050.
- Butyryl-ACP (n-C4:0ACP) + H+ + Malonyl-[acyl-carrier protein] => 3-Oxohexanoyl-[acyl-carrier protein] + acyl carrier protein + CO2 in the cytosol. 3-oxoacyl-[acyl-carrier-protein] synthase (n-C6:0) (EC 2.3.1.41), encoded by (HMPREF9428_RS08040 and HMPREF9428_RS08060) or HMPREF9428_RS01180.
- 3-Oxohexanoyl-[acyl-carrier protein] + H+ + NADPH <=> (R)-3-Hydroxyhexanoyl-[acyl-carrier protein] + NADP+ in the cytosol. 3-oxoacyl-[acyl-carrier-protein] reductase (n-C6:0) (EC 1.1.1.100), encoded by HMPREF9428_RS08050 or HMPREF9428_RS10285.
- (R)-3-Hydroxyhexanoyl-[acyl-carrier protein] => H2O + trans-Hex-2-enoyl-[acyl-carrier protein] in the cytosol. 3-hydroxyacyl-[acyl-carrier-protein] dehydratase (n-C6:0) (EC 4.2.1.59), no gene assigned.
- H+ + NADH + trans-Hex-2-enoyl-[acyl-carrier protein] => Hexanoyl-ACP (n-C6:0ACP) + NAD+ in the cytosol. enoyl-[acyl-carrier-protein] reductase (NADH) (n-C6:0) (EC 1.3.1.9), encoded by HMPREF9428_RS04925.
- H+ + Hexanoyl-ACP (n-C6:0ACP) + Malonyl-[acyl-carrier protein] => 3-Oxooctanoyl-[acyl-carrier protein] + acyl carrier protein + CO2 in the cytosol. 3-oxoacyl-[acyl-carrier-protein] synthase (n-C8:0) (EC 2.3.1.41), encoded by (HMPREF9428_RS08040 and HMPREF9428_RS08060) or HMPREF9428_RS01180.
- 3-Oxooctanoyl-[acyl-carrier protein] + H+ + NADPH <=> (R)-3-Hydroxyoctanoyl-[acyl-carrier protein] + NADP+ in the cytosol. 3-oxoacyl-[acyl-carrier-protein] reductase (n-C8:0) (EC 1.1.1.100), encoded by HMPREF9428_RS08050 or HMPREF9428_RS10285.
- (R)-3-Hydroxyoctanoyl-[acyl-carrier protein] => H2O + trans-Oct-2-enoyl-[acyl-carrier protein] in the cytosol. 3-hydroxyacyl-[acyl-carrier-protein] dehydratase (n-C8:0) (EC 4.2.1.59), no gene assigned.
- H+ + NADH + trans-Oct-2-enoyl-[acyl-carrier protein] => NAD+ + Octanoyl-ACP (n-C8:0ACP) in the cytosol. enoyl-[acyl-carrier-protein] reductase (NADH) (n-C8:0) (EC 1.3.1.9), encoded by HMPREF9428_RS04925.
- 6-methyl-heptanoyl-ACP + H+ + Malonyl-[acyl-carrier protein] => 8-methyl-3-oxo-nonanoyl-ACP + acyl carrier protein + CO2 in the cytosol. 6-methyl-heptanoyl-ACPmalonyl-[acyl-carrier-protein] C-acyltransferase (decarboxylating) (EC 2.3.1.41), encoded by HMPREF9428_RS08060 and HMPREF9428_RS08040.
- 8-methyl-3-oxo-nonanoyl-ACP + H+ + NADPH <=> 8-methyl-3-hydroxy-nonanoyl-ACP + NADP+ in the cytosol. 8-methyl-3-oxo-nonanoyl-ACPNADP+ oxidoreductase (EC 1.1.1.100), encoded by HMPREF9428_RS10285 or HMPREF9428_RS08050.
- 8-methyl-nonanoyl-ACP + H+ + Malonyl-[acyl-carrier protein] => 10-methyl-3-oxo-undecanoyl-ACP + acyl carrier protein + CO2 in the cytosol. 8-methyl-nonanoyl-ACPmalonyl-[acyl-carrier-protein] C-acyltransferase (decarboxylating) (EC 2.3.1.41), encoded by HMPREF9428_RS08040 and HMPREF9428_RS08060.
- 10-methyl-3-oxo-undecanoyl-ACP + H+ + NADPH <=> 10-methyl-3-hydroxy-undecanoyl-ACP + NADP+ in the cytosol. 10-methyl-3-oxo-undecanoyl-ACPNADP+ oxidoreductase (EC 1.1.1.100), encoded by HMPREF9428_RS08050 or HMPREF9428_RS10285.
- Acetyl-ACP + H+ + Malonyl-[acyl-carrier protein] => acyl carrier protein + Acetoacetyl-ACP + CO2 in the cytosol. beta-ketoacyl-ACP synthase (EC 2.3.1.41), encoded by (HMPREF9428_RS08060 and HMPREF9428_RS08040) or HMPREF9428_RS01180.
- Acetoacetyl-ACP + H+ + NADPH <=> (3R)-3-Hydroxyacyl-[acyl-carrier protein] + NADP+ in the cytosol. 3-oxoacyl-[acyl-carrier-protein] reductase (n-C4:0) (EC 1.1.1.100), encoded by HMPREF9428_RS08050 or HMPREF9428_RS10285.
- (3R)-3-Hydroxyacyl-[acyl-carrier protein] => But-2-enoyl-[acyl-carrier protein] + H2O in the cytosol. 3-hydroxyacyl-[acyl-carrier-protein] dehydratase (n-C4:0) (EC 4.2.1.59), no gene assigned.
- But-2-enoyl-[acyl-carrier protein] + H+ + NADH => Butyryl-ACP (n-C4:0ACP) + NAD+ in the cytosol. enoyl-[acyl-carrier-protein] reductase (NADH) (n-C4:0) (EC 1.3.1.9), encoded by HMPREF9428_RS04925.
- 12-methyl-trans-tridec-2-enoyl-ACP + H+ + NADH => 12-methyl-tridecanoyl-ACP + NAD+ in the cytosol. 12-methyl-trans-tridec-2-enoyl-ACPNAD+ oxidoreductase (A-specific) (EC 1.3.1.9), encoded by HMPREF9428_RS04925.
- 14-methyl-trans-pentadec-2-enoyl-ACP + H+ + NADH => 14-methyl-pentadecanoyl-ACP + NAD+ in the cytosol. 14-methyl-trans-pentadec-2-enoyl-ACPNAD+ oxidoreductase (A-specific) (EC 1.3.1.9), encoded by HMPREF9428_RS04925.
- 4-methyl-trans-pent-2-enoyl-ACP + H+ + NADH => 4-methyl-pentanoyl-ACP + NAD+ in the cytosol. 4-methyl-trans-pent-2-enoyl-ACPNAD+ oxidoreductase (A-specific) (EC 1.3.1.9), encoded by HMPREF9428_RS04925.
- 6-methyl-trans-hept-2-enoyl-ACP + H+ + NADH => 6-methyl-heptanoyl-ACP + NAD+ in the cytosol. 6-methyl-trans-hept-2-enoyl-ACPNAD+ oxidoreductase (A-specific) (EC 1.3.1.9), encoded by HMPREF9428_RS04925.
- 8-methyl-trans-non-2-enoyl-ACP + H+ + NADH => 8-methyl-nonanoyl-ACP + NAD+ in the cytosol. 8-methyl-trans-non-2-enoyl-ACPNAD+ oxidoreductase (A-specific) (EC 1.3.1.9), encoded by HMPREF9428_RS04925.
- 2-Methylprop-2-enoyl-CoA + H2O => (S)-3-Hydroxyisobutyryl-CoA in the cytosol. 3-hydroxyacyl-CoA dehydratase (3-hydroxyisobutyryl-CoA) (EC 4.2.1.17), encoded by HMPREF9428_RS01130 or HMPREF9428_RS15770.
- 2-methylcrotonoyl-CoA(4-) + H2O <=> (2S,3S)-3-hydroxy-2-methylbutanoyl-CoA(4-) in the cytosol. 2-Methylprop-2-enoyl-CoA (2-Methylbut-2-enoyl-CoA) (EC 4.2.1.17), encoded by HMPREF9428_RS01130 or HMPREF9428_RS15770.
- (2S,3S)-3-hydroxy-2-methylbutanoyl-CoA(4-) + NAD+ <=> 2-methylacetoacetyl-CoA(4-) + H+ + NADH in the cytosol. 3-hydroxyacyl-CoA dehydrogenase (2-Methylacetoacetyl-CoA) (EC 1.1.1.35), encoded by (unknown gene and (HMPREF9428_RS15770 or HMPREF9428_RS05670 or HMPREF9428_RS01130)) or (HMPREF9428_RS05670 or HMPREF9428_RS01130 or HMPREF9428_RS15770).
- ATP + CoA + tetradecanoate (n-C14:0) => AMP + Diphosphate + Tetradecanoyl-CoA (n-C14:0CoA) in the cytosol. Fatty-Acid- Coenzyme A Ligase (Tetradecanoate) (EC 6.2.1.3), encoded by HMPREF9428_RS03915 or WP_003830678.1 or WP_003833752.1.
- ATP + CoA + Hexadecanoate (n-C16:0) => AMP + Palmitoyl-CoA (n-C16:0CoA) + Diphosphate in the cytosol. C160 Fatty Acid Activation (EC 6.2.1.3), encoded by HMPREF9428_RS03915 or WP_003833752.1 or WP_003830678.1.
- ATP + CoA + Hexadecenoate (n-C16:1) <=> AMP + Hexadecenoyl-CoA (n-C16:1CoA) + Diphosphate in the cytosol. Fatty-Acid- Coenzyme A Ligase (Hexadecenoate), encoded by HMPREF9428_RS03915 or WP_003830678.1 or WP_003833752.1.
- ATP + CoA + octadecanoate (n-C18:0) => AMP + Diphosphate + Stearoyl-CoA (n-C18:0CoA) in the cytosol. C180 Fatty Acid Activation (EC 6.2.1.3), encoded by HMPREF9428_RS03915 or WP_003833752.1 or WP_003830678.1.
- ATP + CoA + octadecenoate (n-C18:1) => AMP + Octadecenoyl-CoA (n-C18:1CoA) + Diphosphate in the cytosol. C181 Fatty Acid Activation (EC 6.2.1.3), encoded by WP_003830678.1 or WP_003833752.1 or HMPREF9428_RS03915.
- ATP + CoA + Fatty acid (Anteiso-C15:0) <=> fa4coa,Anteiso-C15:0 CoA Anteisopentadecanoyl-CoA + AMP + Diphosphate in the cytosol. fatty-acid--CoA ligase (ANTEISO15) (EC 6.2.1.3), encoded by WP_003833752.1 or WP_003830678.1 or HMPREF9428_RS03915.
- ATP + CoA + Fatty acid (Anteiso-C17:0) <=> fa12coa,Anteiso-C17:0 CoA Anteisoheptadecanoyl-CoA + AMP + Diphosphate in the cytosol. fatty-acid--CoA ligase (ANTEISO17) (EC 6.2.1.3), encoded by HMPREF9428_RS03915 or WP_003833752.1 or WP_003830678.1.
- ATP + CoA + Fatty acid (Iso-C14:0) <=> AMP + fa1coa,Iso-C14:0 CoA Isotetradecanoyl-CoA + Diphosphate in the cytosol. fatty-acid--CoA ligase (ISO14) (EC 6.2.1.3), encoded by WP_003830678.1 or WP_003833752.1 or HMPREF9428_RS03915.
- ATP + CoA + Fatty acid (Iso-C15:0) <=> AMP + fa3coa,Iso-C15:0 CoA Isopentadecanoyl-CoA + Diphosphate in the cytosol. fatty-acid--CoA ligase (ISO15) (EC 6.2.1.3), encoded by HMPREF9428_RS03915 or WP_003830678.1 or WP_003833752.1.
- ATP + CoA + Fatty acid (iso-C16:0) <=> AMP + fa6coa,Iso-C16:0 CoA Isohexadecanoyl-CoA + Diphosphate in the cytosol. fatty-acid--CoA ligase (ISO16) (EC 6.2.1.3), encoded by WP_003830678.1 or WP_003833752.1 or HMPREF9428_RS03915.
- ATP + CoA + Fatty acid (Iso-C17:0) <=> AMP + fa11coa, Iso-C17:0 CoA Isoheptadecanoyl-CoA + Diphosphate in the cytosol. fatty-acid--CoA ligase (ISO17) (EC 6.2.1.3), encoded by HMPREF9428_RS03915 or WP_003833752.1 or WP_003830678.1.
- Acetoacetyl-CoA + H+ + NADH <=> (S)-3-hydroxybutanoyl-CoA(4-) + NAD+ in the cytosol. 3-hydroxyacyl-CoA dehydrogenase (acetoacetyl-CoA) (EC 1.1.1.35), encoded by ((HMPREF9428_RS15770 or HMPREF9428_RS05670 or HMPREF9428_RS01130) and unknown gene) or (HMPREF9428_RS01130 or HMPREF9428_RS05670 or HMPREF9428_RS15770).
- (S)-3-hydroxybutanoyl-CoA(4-) <=> crotonoyl-CoA(4-) + H2O in the cytosol. 3-hydroxyacyl-CoA dehydratase (3-hydroxybutanoyl-CoA) (EC 4.2.1.17), encoded by HMPREF9428_RS01130 or HMPREF9428_RS15770.
- 3-Oxohexanoyl-CoA + H+ + NADH <=> (S)-3-Hydroxyhexanoyl-CoA + NAD+ in the cytosol. 3-hydroxyacyl-CoA dehydrogenase (3-oxohexanoyl-CoA) (EC 1.1.1.35), encoded by ((HMPREF9428_RS15770 or HMPREF9428_RS01130 or HMPREF9428_RS05670) and unknown gene) or (HMPREF9428_RS01130 or HMPREF9428_RS05670 or HMPREF9428_RS15770).
- 3-Oxooctanoyl-CoA + H+ + NADH <=> (S)-3-Hydroxyoctanoyl-CoA + NAD+ in the cytosol. 3-hydroxyacyl-CoA dehydrogenase (3-oxooctanoyl-CoA) (EC 1.1.1.35), encoded by (unknown gene and (HMPREF9428_RS15770 or HMPREF9428_RS01130 or HMPREF9428_RS05670)) or (HMPREF9428_RS01130 or HMPREF9428_RS05670 or HMPREF9428_RS15770).
- (S)-3-Hydroxyoctanoyl-CoA <=> H2O + trans-Oct-2-enoyl-CoA in the cytosol. 3-hydroxyacyl-CoA dehydratase (3-hydroxyoctanoyl-CoA) (EC 4.2.1.17), encoded by HMPREF9428_RS01130 or HMPREF9428_RS15770.
- 3-Oxodecanoyl-CoA + H+ + NADH <=> (S)-3-Hydroxydecanoyl-CoA + NAD+ in the cytosol. 3-hydroxyacyl-CoA dehydrogenase (3-oxodecanoyl-CoA) (EC 1.1.1.35), encoded by (unknown gene and (HMPREF9428_RS01130 or HMPREF9428_RS05670 or HMPREF9428_RS15770)) or (HMPREF9428_RS05670 or HMPREF9428_RS01130 or HMPREF9428_RS15770).
- (S)-3-Hydroxydecanoyl-CoA <=> trans-Dec-2-enoyl-CoA + H2O in the cytosol. 3-hydroxyacyl-CoA dehydratase (3-hydroxydecanoyl-CoA) (EC 4.2.1.17), encoded by HMPREF9428_RS15770 or HMPREF9428_RS01130.
- 3-Oxododecanoyl-CoA + H+ + NADH <=> (S)-3-Hydroxydodecanoyl-CoA + NAD+ in the cytosol. 3-hydroxyacyl-CoA dehydrogenase (3-oxododecanoyl-CoA) (EC 1.1.1.35), encoded by ((HMPREF9428_RS15770 or HMPREF9428_RS01130 or HMPREF9428_RS05670) and unknown gene) or (HMPREF9428_RS01130 or HMPREF9428_RS05670 or HMPREF9428_RS15770).
- (S)-3-Hydroxydodecanoyl-CoA <=> trans-Dodec-2-enoyl-CoA + H2O in the cytosol. 3-hydroxyacyl-CoA dehydratase (3-hydroxydodecanoyl-CoA) (EC 4.2.1.17), encoded by HMPREF9428_RS01130 or HMPREF9428_RS15770.
- 3-Oxotetradecanoyl-CoA + H+ + NADH <=> (S)-3-Hydroxytetradecanoyl-CoA + NAD+ in the cytosol. 3-hydroxyacyl-CoA dehydrogenase (3-oxotetradecanoyl-CoA) (EC 1.1.1.35), encoded by (unknown gene and (HMPREF9428_RS01130 or HMPREF9428_RS05670 or HMPREF9428_RS15770)) or (HMPREF9428_RS15770 or HMPREF9428_RS05670 or HMPREF9428_RS01130).
- (S)-3-Hydroxytetradecanoyl-CoA <=> H2O + trans-Tetradec-2-enoyl-CoA in the cytosol. 3-hydroxyacyl-CoA dehydratase (3-hydroxytetradecanoyl-CoA) (EC 4.2.1.17), encoded by HMPREF9428_RS01130 or HMPREF9428_RS15770.
- 3-oxopalmitoyl-CoA(4-) + H+ + NADH <=> (S)-3-Hydroxyhexadecanoyl-CoA + NAD+ in the cytosol. 3-hydroxyacyl-CoA dehydrogenase (3-oxohexadecanoyl-CoA) (EC 1.1.1.35), encoded by ((HMPREF9428_RS05670 or HMPREF9428_RS01130 or HMPREF9428_RS15770) and unknown gene) or (HMPREF9428_RS15770 or HMPREF9428_RS01130 or HMPREF9428_RS05670).
- (S)-3-Hydroxyhexadecanoyl-CoA <=> H2O + trans-Hexadec-2-enoyl-CoA in the cytosol. 3-hydroxyacyl-CoA dehydratase (3-hydroxyhexadecanoyl-CoA) (EC 4.2.1.17), encoded by HMPREF9428_RS15770 or HMPREF9428_RS01130.
- (3S)-3-Hydroxyadipyl-CoA + NAD+ => H+ + NADH + 3-Oxoadipyl-CoA in the cytosol. 3-hydroxyadipyl-CoA dehydrogenase (NADH) (EC 1.1.1.35), encoded by ((HMPREF9428_RS15770 or HMPREF9428_RS05670 or HMPREF9428_RS01130) and unknown gene) or (HMPREF9428_RS15770 or HMPREF9428_RS01130 or HMPREF9428_RS05670).
- docosanoylcoa + H2O <=> CoA + Behenic acid + H+ in the cytosol. Palmitoyl Coenzyme A Hydrolase, encoded by HMPREF9428_RS01945 or WP_003834512.1.
- H2O + tetracosanoyl-CoA (n-C24:0CoA) <=> CoA + H+ + lignocerate in the cytosol. Palmitoyl Coenzyme A Hydrolase (EC 3.1.2.2), encoded by HMPREF9428_RS01945 or WP_003834512.1.
- H2O + nervonyl coenzyme A <=> CoA + H+ + nervonate in the cytosol. RE3237, encoded by HMPREF9428_RS01945 or WP_003834512.1.
- 11-cis-eicosenoyl-CoA + H2O <=> Eicosenoic acid + CoA + H+ in the cytosol. RE3238, encoded by WP_003834512.1 or HMPREF9428_RS01945.
- cis-13-docosenoyl-CoA + H2O <=> CoA + docosenoic acid (C22:1) + H+ in the cytosol. RE3239, encoded by HMPREF9428_RS01945 or WP_003834512.1.

Genes: HMPREF9428_RS10285, HMPREF9428_RS08050, HMPREF9428_RS08060, HMPREF9428_RS08040, HMPREF9428_RS01180, HMPREF9428_RS04925, HMPREF9428_RS01130, HMPREF9428_RS15770, HMPREF9428_RS03915, WP_003830678.1, WP_003833752.1, HMPREF9428_RS05670, HMPREF9428_RS01945, WP_003834512.1